2702.168 (emmamglass/Gardnerella_Pangenome): Starch and sucrose metabolism
Organism: Gardnerella vaginalis
15 reactions and 17 genes.
The model file names no subsystems; reactions are grouped by the subsystem or pathway that their identifiers have in BiGG, VMH, KEGG or MetaCyc, so a group may be only a fragment of its pathway.
Identifiers like rrs:RoseRS_1065 are KEGG genes, often of other species, which seem to stand in for this genome's matching genes.

1. UDP-glucose:glycogen 4-alpha-D-glucosyltransferase, EC 2.4.1.11, 2.4.1.12, 2.4.1.168
   UDP → UDP-glucose  (cytosol)
   Genes: rrs:RoseRS_1065

2. Glycoside Hydrolase Family 77 Protein, Located In Cytosol, EC 2.4.1.25
   Maltose ⇌ D-Glucose + Amylose  (cytosol)
   Genes: gvg:HMPREF0421_21288 or gvg:HMPREF0421_20237 or thf:MA03_05655

3. D-Glucoside glucohydrolase, EC 3.2.1.21
   D-Glucoside + H2O ⇌ ROH + D-Glucose  (cytosol)
   Genes: noa:BKM31_32915

4. 1,4-alpha-D-Glucan:orthophosphate alpha-D-glucosyltransferase, EC 2.4.1.1
   Amylose + Glucose-1-phosphate ⇌ Starch + Phosphate  (cytosol)
   Genes: gvg:HMPREF0421_21288 or gva:HMPREF0424_0610 or gvg:HMPREF0421_20237 or gvh:HMPREF9231_1311 or gvh:HMPREF9231_0024 or thf:MA03_05655 or gvg:HMPREF0421_21227

5. R09995
   H2O + Starch ⇌ TRHL  (cytosol)
   Genes: gvg:HMPREF0421_20568

6. Maltose alpha-D-glucosylmutase, EC 5.4.99.16
   Maltose ⇌ TRHL  (cytosol)
   Genes: gvh:HMPREF9231_1307

7. Isomaltose 6-alpha-D-glucanohydrolase, EC 3.2.1.10
   Brachiose + H2O ⇌ beta-D-Glucose + ALPHA-D-GLUCOSE  (cytosol)
   Genes: gvh:HMPREF9231_0082

8. Cellobiose Glucohydrolase, EC 3.2.1.21
   CELB + H2O ⇌ 2 beta-D-Glucose  (cytosol)
   Genes: noa:BKM31_32915

9. maltose glucohydrolase, EC 3.2.1.20
   H2O + Maltose ⇌ 2 ALPHA-D-GLUCOSE  (cytosol)
   Genes: gwc:GWCH70_0704

10. R06088, EC 3.2.1.20, 3.2.1.26, 3.2.1.48
   H2O + Sucrose ⇌ FRUCTOSE + ALPHA-D-GLUCOSE  (cytosol)
   Genes: gwc:GWCH70_0704

11. Hexokinase, EC 2.7.1.1, 2.7.1.4
   ATP + FRUCTOSE ⇌ ADP + H+ + 6-O-phosphonato-beta-D-fructofuranose  (cytosol)
   Genes: gvh:HMPREF9231_0350

12. beta-D-Glucose 1-phosphate 1,6-phosphomutase, EC 5.4.2.6
   beta-D-Glucose 1-phosphate ⇌ beta-D-Glucose 6-phosphate  (cytosol)
   Genes: hqi:H9L05_16355

13. 1,4-alpha-D-glucan glucohydrolase, EC 3.2.1.21, 3.2.1.3
   H2O → beta-D-Glucose  (cytosol)
   Genes: noa:BKM31_32915

14. Cyclomaltodextrin dextrin-hydrolase (decyclizing), EC 3.2.1.54
   Cyclomaltodextrin + H2O ⇌ Maltodextrin  (cytosol)
   Genes: gvg:HMPREF0421_20921

15. D-xylose xylohydrolase, EC 3.2.1.37
   H2O → beta-D-Xylose  (cytosol)
   Genes: hol:HORIV_58920

Genes: rrs:RoseRS_1065, gvg:HMPREF0421_21288, gva:HMPREF0424_0610, gvg:HMPREF0421_20237, gvh:HMPREF9231_1311, gvh:HMPREF9231_0024, thf:MA03_05655, gvg:HMPREF0421_21227, gvh:HMPREF9231_0082, hqi:H9L05_16355, gwc:GWCH70_0704, noa:BKM31_32915, gvg:HMPREF0421_20568, gvg:HMPREF0421_20921, gvh:HMPREF9231_1307, hol:HORIV_58920, gvh:HMPREF9231_0350